One subsystem of Path2Models BMID000000142596, a genome-scale metabolic model of Haemophilus influenzae (strain R2866): 12 reactions and 10 genes.
The model assigns no subsystems; reactions are grouped by the KEGG pathway of their KEGG reaction, so a group may be only a fragment of its pathway. Arrows are two-way because the pipeline did not curate directions.

1. alpha-D-Glucose 6-phosphate ketol-isomerase, EC 5.3.1.9
   beta-D-fructofuranose 6-phosphate(2-) <=> alpha-D-glucose 6-phosphate(2-)  (intracellular)
   Genes: R2866_1111

2. UDP-glucose glucophosphohydrolase, EC 3.6.1.45, 3.6.1.8, 3.6.1.9
   H2O + UDP-D-glucose(2-) <=> 2 H(+) + UMP(2-) + alpha-D-glucose 1-phosphate(2-)  (intracellular)
   Genes: R2866_0113

3. UTP:alpha-D-glucose-1-phosphate uridylyltransferase, EC 2.7.7.9
   H(+) + diphosphate(3-) + UDP-D-glucose(2-) <=> H(+) + UTP (3-) + alpha-D-glucose 1-phosphate(2-)  (intracellular)
   Genes: R2866_1581

4. ATP:alpha-D-glucose-1-phosphate adenylyltransferase, EC 2.7.7.27
   H(+) + ATP + alpha-D-glucose 1-phosphate(2-) <=> diphosphate(3-) + ADP-D-glucose  (intracellular)
   Genes: R2866_1043

5. ADP-glucose:1,4-alpha-D-glucan 4-alpha-D-glucosyltransferase, EC 2.4.1.21
   linear maltodextrin + ADP <=> ADP-D-glucose + linear maltodextrin  (intracellular)
   Genes: R2866_1042

6. 1,4-alpha-D-Glucan:1,4-alpha-D-glucan 6-alpha-D-(1,4-alpha-D-glucano)-transferase, EC 2.4.1.18
   linear maltodextrin <=> starch  (intracellular)
   Genes: R2866_1045

7. 1,4-alpha-D-Glucan:orthophosphate alpha-D-glucosyltransferase, EC 2.4.1.1
   linear maltodextrin + alpha-D-glucose 1-phosphate(2-) <=> starch + phosphate  (intracellular)
   Genes: R2866_1041

8. R09995
   alpha,alpha-trehalose <=> starch  (intracellular)
   Genes: R2866_1044

9. 1,4-alpha-D-Glucan:1,4-alpha-D-glucan 4-alpha-D-glycosyltransferase, EC 2.4.1.25
   maltose <=> D-glucopyranose + linear maltodextrin  (intracellular)
   Genes: R2866_1046

10. R02780, EC 2.7.1.69
   2 H(+) + alpha,alpha-trehalose 6-phosphate(2-) + Protein histidine <=> alpha,alpha-trehalose + Protein N(pi)-phospho-L-histidine  (intracellular)
   Genes: R2866_0744

11. Protein-N(pai)-phosphohistidine:sugar N(pai)-phosphotransferase, EC 2.7.1.69
   2 H(+) + maltose 6'-phosphate(2-) + Protein histidine <=> maltose + Protein N(pi)-phospho-L-histidine  (intracellular)
   Genes: R2866_0744

12. maltose glucohydrolase, EC 3.2.1.20
   maltose + H2O <=> 2 alpha-D-glucose  (intracellular)
   Genes: R2866_1046

Subsystem: Starch and sucrose metabolism